Alanine, aspartate and glutamate metabolism in an organism or community that the file does not name
Subsystem of PR_RA_Cellulose (itsamit/BovineGut), a genome-scale metabolic model of an organism or community that the file does not name. It holds 28 reactions and 44 genes.
The model file names no subsystems; reactions are grouped by the subsystem or pathway that their identifiers have in BiGG, VMH, KEGG or MetaCyc, so a group may be only a fragment of its pathway.

1. N-Acetyl-L-aspartate amidohydrolase (rxn00345_c0ra), EC 3.5.1.15
   N-Acetyl-L-aspartate + H2O <-> Acetate + L-Aspartate  (c0ra)
   Genes: fig|6666666.1104744.peg.2848

2. L-Aspartic acid:oxygen oxidoreductase (deaminating) (rxn00262_c0ra), EC 1.4.3.16, 1.4.3.2
   O2 + H2O + L-Aspartate -> H2O2 + NH3 + Oxaloacetate  (c0ra)
   Genes: fig|6666666.1104744.peg.3374

3. L-Aspartate:2-oxoglutarate aminotransferase (rxn00260_c0ra), EC 2.6.1.1
   2-Oxoglutarate + L-Aspartate <-> L-Glutamate + Oxaloacetate  (c0ra)
   Genes: fig|6666666.1104744.peg.1895 or fig|6666666.1104744.peg.994

4. L glutamine D fructose 6 phosphate isomerase deaminating (rxn00555_c0ra), EC 2.6.1.16
   L-Glutamine + D-fructose-6-phosphate <-> L-Glutamate + D-Glucosamine phosphate  (c0ra)
   Genes: fig|6666666.1104744.peg.1109

5. L-Glutamate:ammonia ligase (ADP-forming) (rxn00187_c0ra), EC 6.3.1.2
   ATP + NH3 + L-Glutamate <-> ADP + Phosphate + L-Glutamine + H+  (c0ra)
   Genes: fig|6666666.1104744.peg.232 or fig|6666666.1104744.peg.2829

6. L-aspartate:L-glutamine amido-ligase (AMP-forming) (rxn00416_c0ra), EC 6.3.5.4
   L-Glutamine + H2O + ATP + L-Aspartate -> L-Asparagine + PPi + AMP + L-Glutamate + 2 H+  (c0ra)
   Genes: fig|6666666.1104744.peg.1661 or fig|6666666.1104744.peg.1086

7. L-Glutamate:NADP+ oxidoreductase (deaminating) (rxn00184_c0ra), EC 1.4.1.3, 1.4.1.4
   H2O + NADP + L-Glutamate <-> NADPH + NH3 + 2-Oxoglutarate + H+  (c0ra)
   Genes: fig|6666666.1104744.peg.1090 or fig|6666666.1104744.peg.2650

8. L-Glutamate:NADP+ oxidoreductase (transaminating) (rxn00085_c0ra), EC 1.4.1.13
   NADP + 2 L-Glutamate <-> NADPH + 2-Oxoglutarate + L-Glutamine + H+  (c0ra)
   Genes: (fig|6666666.1104744.peg.4007 or fig|6666666.1104744.peg.1628 or fig|6666666.1104744.peg.1627) and (fig|6666666.1104744.peg.1629)

9. L glutamate 1 carboxy lyase 4 aminobutanoate forming (rxn00194_c0ra), EC 4.1.1.15
   L-Glutamate + H+ -> CO2 + GABA  (c0ra)
   Genes: fig|6666666.1104744.peg.1341 or fig|6666666.1104744.peg.2994

10. L-Aspartate:ammonia ligase (AMP-forming) (rxn00340_c0ra), EC 6.3.1.1, 6.3.5.4
   ATP + NH3 + L-Aspartate <-> PPi + AMP + 2 H+ + L-Asparagine  (c0ra)
   Genes: fig|6666666.1104744.peg.2860

11. L-Citrulline:L-aspartate ligase (AMP-forming) (rxn01434_c0ra), EC 6.3.4.5
   Citrulline + ATP + L-Aspartate <-> PPi + AMP + 2 H+ + L-Argininosuccinate  (c0ra)
   Genes: fig|6666666.1104744.peg.2236

12. 2 Nomega L argininosuccinate arginine lyase fumarate forming (rxn00802_c0ra), EC 4.3.2.1
   L-Argininosuccinate <-> L-Arginine + Fumarate  (c0ra)
   Genes: fig|6666666.1104744.peg.2238

13. Carbon dioxide ammonia ligase ADP forming carbamate phosphorylating (rxn00113_c0ra), EC 6.3.4.16, 6.3.4.16-
   H2O + 2 ATP + CO2 + NH3 <-> Carbamoylphosphate + 2 ADP + Phosphate + 3 H+  (c0ra)
   Genes: fig|6666666.1104744.peg.1625

14. Carbon dioxide ammonia ligase ADP forming carbamate phosphorylating (rxn00113_c0pr), EC 6.3.4.16, 6.3.4.16-
   H2O + 2 ATP + CO2 + NH3 <-> 2 ADP + Phosphate + 3 H+ + Carbamoylphosphate  (c0pr)
   Genes: fig|6666666.670881.peg.2076

15. L-Alanine:NAD+ oxidoreductase (deaminating) (rxn00278_c0pr), EC 1.4.1.1
   H2O + NAD + L-Alanine <-> NADH + NH3 + Pyruvate + H+  (c0pr)
   Genes: fig|6666666.670881.peg.2179

16. S 1 pyrroline 5 carboxylate NAD plus oxidoreductase (rxn00503_c0pr), EC 1.5.1.12
   2 H2O + 1-Pyrroline-5-carboxylate + NAD -> L-Glutamate + NADH + H+  (c0pr)
   Genes: unknown gene

17. L glutamine D fructose 6 phosphate isomerase deaminating (rxn00555_c0pr), EC 2.6.1.16
   L-Glutamine + D-fructose-6-phosphate <-> D-Glucosamine phosphate + L-Glutamate  (c0pr)
   Genes: fig|6666666.670881.peg.1369

18. L-Glutamate:ammonia ligase (ADP-forming) (rxn00187_c0pr), EC 6.3.1.2
   ATP + NH3 + L-Glutamate -> ADP + Phosphate + L-Glutamine + H+  (c0pr)
   Genes: fig|6666666.670881.peg.1490 or fig|6666666.670881.peg.2058 or fig|6666666.670881.peg.2183

19. L-aspartate:L-glutamine amido-ligase (AMP-forming) (rxn00416_c0pr), EC 6.3.5.4
   L-Glutamine + H2O + ATP + L-Aspartate -> L-Asparagine + PPi + AMP + L-Glutamate + 2 H+  (c0pr)
   Genes: fig|6666666.670881.peg.2082

20. L-Glutamate:NADP+ oxidoreductase (deaminating) (rxn00184_c0pr), EC 1.4.1.3, 1.4.1.4
   H2O + NADP + L-Glutamate <-> NADPH + NH3 + 2-Oxoglutarate + H+  (c0pr)
   Genes: fig|6666666.670881.peg.1283 or fig|6666666.670881.peg.2196

21. L-Aspartate:2-oxoglutarate aminotransferase (rxn00260_c0pr), EC 2.6.1.1
   2-Oxoglutarate + L-Aspartate <-> L-Glutamate + Oxaloacetate  (c0pr)
   Genes: fig|6666666.670881.peg.2014 or fig|6666666.670881.peg.1078 or fig|6666666.670881.peg.1239

22. L-Glutamate:NADP+ oxidoreductase (transaminating) (rxn00085_c0pr), EC 1.4.1.13
   NADP + 2 L-Glutamate <-> NADPH + 2-Oxoglutarate + L-Glutamine + H+  (c0pr)
   Genes: fig|6666666.670881.peg.2060 and (fig|6666666.670881.peg.2615 or fig|6666666.670881.peg.301 or fig|6666666.670881.peg.2061)

23. L-Glutamine amidohydrolase (rxn00189_c0pr), EC 3.5.1.2, 3.5.1.38, 6.3.5.4
   H2O + L-Glutamine -> NH3 + L-Glutamate  (c0pr)
   Genes: fig|6666666.670881.peg.672 or fig|6666666.670881.peg.843

24. L-Asparagine amidohydrolase (rxn00342_c0pr), EC 3.5.1.1, 3.5.1.38
   H2O + L-Asparagine -> NH3 + L-Aspartate  (c0pr)
   Genes: fig|6666666.670881.peg.1434

25. L-Aspartic acid:oxygen oxidoreductase (deaminating) (rxn00262_c0pr), EC 1.4.3.16, 1.4.3.2
   O2 + H2O + L-Aspartate -> H2O2 + NH3 + Oxaloacetate  (c0pr)
   Genes: fig|6666666.670881.peg.2099

26. L-Aspartate:ammonia ligase (AMP-forming) (rxn00340_c0pr), EC 6.3.1.1, 6.3.5.4
   ATP + NH3 + L-Aspartate -> PPi + AMP + 2 H+ + L-Asparagine  (c0pr)
   Genes: fig|6666666.670881.peg.1801

27. L-Citrulline:L-aspartate ligase (AMP-forming) (rxn01434_c0pr), EC 6.3.4.5
   Citrulline + ATP + L-Aspartate <-> PPi + AMP + 2 H+ + L-Argininosuccinate  (c0pr)
   Genes: fig|6666666.670881.peg.2306

28. 2 Nomega L argininosuccinate arginine lyase fumarate forming (rxn00802_c0pr), EC 4.3.2.1
   L-Argininosuccinate <-> L-Arginine + Fumarate  (c0pr)
   Genes: fig|6666666.670881.peg.2503